Citric acid cycle in Lactobacillus buchneri NRRL B 30929
Subsystem of AGORA2 Lactobacillus buchneri NRRL B 30929, a genome-scale metabolic model of Lactobacillus buchneri NRRL B 30929, version 2.01. It holds 5 reactions and 4 genes.
Reactions are grouped by the subsystem they have in other AGORA2 strains.

1. ITP oxaloacetate carboxy lyase adding ITP phosphoenolpyruvate forming, irreversible (OAACLi)
   ITP(3-) + Oxaloacetate -> CO2 + IDP(3-) + Phosphoenolpyruvate  (cytoplasm)
   Genes: LBUC_RS05910

2. fumarate reductase (FRD7), EC 1.3.99.1
   Fumarate + Ubiquinol-8 -> Ubiquinone-8 + Succinate  (cytoplasm)

3. succinate dehydrogenase (SUCD1), EC 1.3.5.2
   FAD + Succinate <-> FADH2 + Fumarate  (cytoplasm)
   Genes: LBUC_RS00755

4. Fumarase (FUM), EC 4.2.1.2
   Fumarate + H2O <-> L-malate  (cytoplasm)
   Genes: 511437.3.2374_36.peg

5. malic enzyme (NAD) (ME1), EC 1.1.1.38
   L-malate + NAD+ -> CO2 + NADH + Pyruvate  (cytoplasm)
   Genes: LBUC_RS11660